One subsystem of 17485 (SBRG/Pseudomonas_putida_GEMs), a genome-scale metabolic model of an organism or community that the file does not name: 4 reactions and 6 genes.
The model file names no subsystems; reactions are grouped by the subsystem or pathway that their identifiers have in BiGG, VMH, KEGG or MetaCyc, so a group may be only a fragment of its pathway.

1. Aminoacetaldehyde CO2 ligase spontaneous reaction
   2-Aminomalonate semialdehyde + H+ -> Aminoacetaldehyde + CO2  (cytosol)
   Genes: PP_s0001

2. 2 Oxobutanoate dehydrogenase cytosolic, EC 1.2.7.2
   2-Oxobutanoate + CoA + NAD+ -> CO2 + NADH + Propanoyl-CoA  (cytosol)

3. Glycine dehydrogenase (decarboxylating), EC 1.4.4.2
   Glycine + Lipoylprotein S2X -> S Aminomethyldihydrolipoylprotein + CO2  (mitochondrion)
   Genes: 12633_02227 or 12633_05317

4. L-serine ammonia-lyase, EC 4.3.1.15, 4.3.1.17, 4.3.1.19
   L-Serine -> H+ + Ammonia + Pyruvate  (cytosol)
   Genes: 12633_01015 or 12633_02838 or 12633_00327

Subsystem: Glycine, serine and threonine metabolism